One subsystem of Lactobacillus plantarum strain RI-511 (Tjmoutinho/Lactobacillus), a genome-scale metabolic model of Lactiplantibacillus plantarum: 22 reactions and 46 genes.
The model file names no subsystems; reactions are grouped by the subsystem or pathway that their identifiers have in BiGG, VMH, KEGG or MetaCyc, so a group may be only a fragment of its pathway.

1. ATP:oxaloacetate carboxy-lyase (transphosphorylating;phosphoenolpyruvate-forming), EC 4.1.1.49
   ATP + Oxaloacetate → ADP + CO2 + Phosphoenolpyruvate  (cytosol)
   Genes: 1590_._374_._peg_._535

2. ITP:oxaloacetate carboxy-lyase (adding ITP; phosphoenolpyruvate-forming), EC 4.1.1.32
   Oxaloacetate + ITP ⇌ CO2 + Phosphoenolpyruvate + IDP  (cytosol)
   Genes: 1590_._374_._peg_._2165

3. ATP:pyruvate 2-O-phosphotransferase, EC 2.7.1.40
   ATP + Pyruvate ⇌ ADP + Phosphoenolpyruvate + H+  (cytosol)
   Genes: 1590_._374_._peg_._2314

4. 2-phospho-D-glycerate hydro-lyase (phosphoenolpyruvate-forming), EC 4.2.1.11
   2-Phospho-D-glycerate ⇌ H2O + Phosphoenolpyruvate  (cytosol)
   Genes: 1590_._374_._peg_._1706 or 1590_._374_._peg_._2757 or 1590_._374_._peg_._982

5. Salicin 6-phosphate glucohydrolase, EC 3.2.1.86
   H2O + Salicin-6P → beta-D-Glucose 6-phosphate + Saligenin  (cytosol)
   Genes: (1590_._374_._peg_._1303 or 1590_._374_._peg_._1304 or 1590_._374_._peg_._1670 or 1590_._374_._peg_._1849 or 1590_._374_._peg_._1850 or 1590_._374_._peg_._1853 or 1590_._374_._peg_._2821 or 1590_._374_._peg_._2925 or 1590_._374_._peg_._350 or 1590_._374_._peg_._904) or (1590_._374_._peg_._1303 or 1590_._374_._peg_._1304 or 1590_._374_._peg_._1670 or 1590_._374_._peg_._1849 or 1590_._374_._peg_._1850 or 1590_._374_._peg_._1853 or 1590_._374_._peg_._2821 or 1590_._374_._peg_._2925 or 1590_._374_._peg_._350 or 1590_._374_._peg_._904)

6. beta-D-Glucose 6-phosphate ketol-isomerase, EC 5.3.1.9
   beta-D-Glucose 6-phosphate ⇌ D-fructose-6-phosphate  (cytosol)
   Genes: 1590_._374_._peg_._182

7. ATP:beta-D-glucose 6-phosphotransferase, EC 2.7.1.1, 2.7.1.2
   ATP + beta-D-Glucose ⇌ ADP + H+ + beta-D-Glucose 6-phosphate  (cytosol)
   Genes: 1590_._374_._peg_._2202

8. alpha-D-Glucose 6-phosphate ketol-isomerase, EC 5.1.3.15, 5.3.1.9
   D-glucose-6-phosphate ⇌ beta-D-Glucose 6-phosphate  (cytosol)
   Genes: 1590_._374_._peg_._182

9. D-Glyceraldehyde-3-phosphate:NAD+ oxidoreductase(phosphorylating), EC 1.2.1.12, 1.2.1.59
   NAD + Phosphate + Glyceraldehyde3-phosphate ⇌ NADH + H+ + 1,3-Bisphospho-D-glycerate  (cytosol)
   Genes: 1590_._374_._peg_._979

10. ATP:3-phospho-D-glycerate 1-phosphotransferase, EC 2.7.2.3
   ATP + 3-Phosphoglycerate ⇌ ADP + 1,3-Bisphospho-D-glycerate  (cytosol)
   Genes: 1590_._374_._peg_._980

11. GTP:oxaloacetate carboxy-lyase (adding GTP;phosphoenolpyruvate-forming), EC 4.1.1.32
   Oxaloacetate + GTP → CO2 + GDP + Phosphoenolpyruvate  (cytosol)
   Genes: 1590_._374_._peg_._2165

12. (S)-Lactate:NAD+ oxidoreductase, EC 1.1.1.27
   NAD + L-Lactate ⇌ NADH + Pyruvate + H+  (cytosol)
   Genes: (1590_._374_._peg_._1375 or 1590_._374_._peg_._2219 or 1590_._374_._peg_._2563 or 1590_._374_._peg_._2638 or 1590_._374_._peg_._2956) or (1590_._374_._peg_._1375 or 1590_._374_._peg_._2219 or 1590_._374_._peg_._2563 or 1590_._374_._peg_._2638 or 1590_._374_._peg_._2956)

13. pyruvate:thiamin diphosphate acetaldehydetransferase (decarboxylating), EC 1.2.4.1, 2.2.1.6, 4.1.1.1
   Pyruvate + TPP + H+ → CO2 + 2-Hydroxyethyl-ThPP  (cytosol)
   Genes: 1590_._374_._peg_._1859 or (1590_._374_._peg_._2535 and 1590_._374_._peg_._2536)

14. 2-(alpha-Hydroxyethyl)thiamine diphosphate:lipoamide, EC 1.2.4.1
   Lipoamide + 2-Hydroxyethyl-ThPP ⇌ TPP + S-Acetyldihydrolipoamide  (cytosol)
   Genes: 1590_._374_._peg_._2535 and 1590_._374_._peg_._2536

15. acetyl-CoA:enzyme N6-(dihydrolipoyl)lysine S-acetyltransferase, EC 2.3.1.12
   Acetyl-CoA + Dihydrolipoamide ⇌ CoA + S-Acetyldihydrolipoamide  (cytosol)
   Genes: 1590_._374_._peg_._2537

16. D-glyceraldehyde-3-phosphate aldose-ketose-isomerase, EC 5.3.1.1
   Glyceraldehyde3-phosphate ⇌ Glycerone-phosphate  (cytosol)
   Genes: 1590_._374_._peg_._981

17. Arbutin 6-phosphate glucohydrolase, EC 3.2.1.86
   H2O + Arbutin-6P → Quinol + beta-D-Glucose 6-phosphate  (cytosol)
   Genes: (1590_._374_._peg_._1303 or 1590_._374_._peg_._1304 or 1590_._374_._peg_._1670 or 1590_._374_._peg_._1849 or 1590_._374_._peg_._1850 or 1590_._374_._peg_._1853 or 1590_._374_._peg_._2821 or 1590_._374_._peg_._2925 or 1590_._374_._peg_._350 or 1590_._374_._peg_._904) or (1590_._374_._peg_._1303 or 1590_._374_._peg_._1304 or 1590_._374_._peg_._1670 or 1590_._374_._peg_._1849 or 1590_._374_._peg_._1850 or 1590_._374_._peg_._1853 or 1590_._374_._peg_._2821 or 1590_._374_._peg_._2925 or 1590_._374_._peg_._350 or 1590_._374_._peg_._904)

18. 2-Phospho-D-glycerate 2,3-phosphomutase, EC 5.4.2.1, 5.4.2.11, 5.4.2.12
   2-Phospho-D-glycerate ⇌ 3-Phosphoglycerate  (cytosol)
   Genes: 1590_._374_._peg_._3182 or 1590_._374_._peg_._3207 or 1590_._374_._peg_._642

19. Ethanol:NAD+ oxidoreductase, EC 1.1.1.1, 1.1.1.71
   NAD + Ethanol ⇌ NADH + H+ + Acetaldehyde  (cytosol)
   Genes: (1590_._374_._peg_._1035 or 1590_._374_._peg_._2124 or 1590_._374_._peg_._3015 or 1590_._374_._peg_._832 or 1590_._374_._peg_._917 or 1590_._374_._peg_._953) or (1590_._374_._peg_._1035 or 1590_._374_._peg_._2124 or 1590_._374_._peg_._3015 or 1590_._374_._peg_._832 or 1590_._374_._peg_._917 or 1590_._374_._peg_._953)

20. Acetaldehyde:NAD+ oxidoreductase, EC 1.2.1.3, 1.2.1.5
   H2O + NAD + Acetaldehyde → NADH + Acetate + 2 H+  (cytosol)
   Genes: 1590_._374_._peg_._2255

21. alpha-D-Glucose 1-phosphate 1,6-phosphomutase, EC 5.4.2.2, 5.4.2.5
   Glucose-1-phosphate ⇌ D-glucose-6-phosphate  (cytosol)
   Genes: 1590_._374_._peg_._959 or (1590_._374_._peg_._1888 or 1590_._374_._peg_._2239)

22. D-glucose 1-epimerase, EC 5.1.3.3
   D-Glucose ⇌ beta-D-Glucose  (cytosol)
   Genes: 1590_._374_._peg_._2064 or 1590_._374_._peg_._3304 or 1590_._374_._peg_._596

Genes: 1590_._374_._peg_._535, 1590_._374_._peg_._2535, 1590_._374_._peg_._2536, 1590_._374_._peg_._2165, 1590_._374_._peg_._2314, 1590_._374_._peg_._1303, 1590_._374_._peg_._1304, 1590_._374_._peg_._1670, 1590_._374_._peg_._1849, 1590_._374_._peg_._1850, 1590_._374_._peg_._1853, 1590_._374_._peg_._2821, 1590_._374_._peg_._2925, 1590_._374_._peg_._350, 1590_._374_._peg_._904, 1590_._374_._peg_._979, 1590_._374_._peg_._2255, 1590_._374_._peg_._182, 1590_._374_._peg_._1375, 1590_._374_._peg_._2219, 1590_._374_._peg_._2563, 1590_._374_._peg_._2638, 1590_._374_._peg_._2956, 1590_._374_._peg_._981, 1590_._374_._peg_._2537, 1590_._374_._peg_._2202, 1590_._374_._peg_._980, 1590_._374_._peg_._3182, 1590_._374_._peg_._3207, 1590_._374_._peg_._642, 1590_._374_._peg_._1035, 1590_._374_._peg_._2124, 1590_._374_._peg_._3015, 1590_._374_._peg_._832, 1590_._374_._peg_._917, 1590_._374_._peg_._953, 1590_._374_._peg_._1859, 1590_._374_._peg_._1706, 1590_._374_._peg_._2757, 1590_._374_._peg_._982, 1590_._374_._peg_._959, 1590_._374_._peg_._1888, 1590_._374_._peg_._2239, 1590_._374_._peg_._2064, 1590_._374_._peg_._3304, 1590_._374_._peg_._596

Subsystem: Glycolysis / Gluconeogenesis